Vitamin B6 metabolism in Borrelia crocidurae str. Achema
Subsystem of 1155096.3 (emmamglass/PATHGENN), a genome-scale metabolic model of Borrelia crocidurae str. Achema. It holds 4 reactions and 2 genes.
The model file names no subsystems; reactions are grouped by the subsystem or pathway that their identifiers have in BiGG, VMH, KEGG or MetaCyc, so a group may be only a fragment of its pathway.
The model names genes by KEGG entries, such as bcw:Q7M_779. These are probably homologs, not this organism's own genes.

- Pyridoxal + ATP <-> Pyridoxal phosphate + ADP + H+ in the cytosol. Rxnbwi-11.D (EC 2.7.1.35), encoded by bcw:Q7M_779.
- Pyridoxol + ATP <-> Pyridoxine phosphate + ADP + H+ in the cytosol. 2.7.1.35 (Plastidal) (EC 2.7.1.-), encoded by bcw:Q7M_779.
- PM + ATP <-> Pyridoxamine phosphate + ADP + H+ in the cytosol. 2.7.1.35 (Plastidal), encoded by bcw:Q7M_779.
- 3-Amino-2-oxopropyl phosphate + 1-deoxy-D-xylulose5-phosphate -> 2 H2O + Phosphate + H+ + Pyridoxine phosphate in the cytosol. pyridoxine 5'-phosphate synthase (EC 2.6.99.2), encoded by dsf:UWK_02766.

Genes: bcw:Q7M_779, dsf:UWK_02766